Transport, extracellular in Bacillus subtilis subsp subtilis str NCIB 3610 (part 1 of 2)
Subsystem of AGORA2 Bacillus subtilis subsp subtilis str NCIB 3610, a genome-scale metabolic model of Bacillus subtilis subsp subtilis str NCIB 3610, version 2.01. It holds 217 reactions and 202 genes.

1. 1,2 diacylglycerol transport (extracellular to cytoplasm, n-C18:0) (12DGR180ti)
   1,2-Diacyl-sn-glycerol (dioctadecanoyl, n-C18:0) [extracellular space] -> 1,2-Diacyl-sn-glycerol (dioctadecanoyl, n-C18:0) [cytosol]

2. 2-Oxobutanoate transport via proton symport, reversible (2OBUTt2r)
   2-Oxobutanoate [extracellular space] + proton [extracellular space] <-> 2-Oxobutanoate [cytosol] + proton [cytosol]

3. 5-Aminosalicylic Acid (Mesalamine) transport via proton symport (5ASAt2r)
   5-Aminosalicylic Acid (Mesalamine) [extracellular space] + proton [extracellular space] <-> 5-Aminosalicylic Acid (Mesalamine) [cytosol] + proton [cytosol]

4. Transport of 4-Aminobutyrate  via Proton Symport, Reversible (ABUTt2r)
   4-Aminobutanoate [extracellular space] + proton [extracellular space] <-> 4-Aminobutanoate [cytosol] + proton [cytosol]
   Genes: BS3610_RS04375

5. 4-Aminobenzoyl-Beta-Alanine transport via proton symport (ABZ_ALA_Bt2r)
   4-Aminobenzoyl-Beta-Alanine [extracellular space] + proton [extracellular space] <-> 4-Aminobenzoyl-Beta-Alanine [cytosol] + proton [cytosol]

6. N-Acetyl-5-Aminosalicylic Acid permease (AC5ASAp)
   N-Acetyl-5-Aminosalicylic Acid [cytosol] <-> N-Acetyl-5-Aminosalicylic Acid [extracellular space]

7. N-Acetyl-D-glucosamine transport via PEP:Pyr PTS (ACGApts), EC 2.7.1.69
   N-acetyl-D-glucosamine [extracellular space] + Phosphoenolpyruvate [cytosol] -> N-acetyl-D-glucosamine 6-phosphate(2-) [cytosol] + Pyruvate [cytosol]
   Genes: unknown gene and BS3610_RS05090 and BS3610_RS05090 and BS3610_RS08520

8. N-Acetylisoniazid permease (ACISNZDp)
   N-Acetylisoniazid [cytosol] <-> N-Acetylisoniazid [extracellular space]

9. R acetoin diffusion (ACTNdiff)
   (R)-Acetoin [extracellular space] <-> (R)-Acetoin [cytosol]

10. acetate transporter (ACtr)
   Acetate [extracellular space] <-> Acetate [cytosol]

11. Adenosine Transport Cnt3 (ADNCNT3tc)
   Adenosine [extracellular space] + proton [extracellular space] <-> Adenosine [cytosol] + proton [cytosol]

12. 2-oxoglutarate reversible transport via symport (AKGt2r)
   2-Oxoglutarate [extracellular space] + proton [extracellular space] <-> 2-Oxoglutarate [cytosol] + proton [cytosol]
   Genes: BS3610_RS05020 or (BS3610_RS15855 or BS3610_RS10960)

13. L-alanyl-L-aspartate transport via ABC system (ALAASPabc)
   L-alanyl-L-aspartate [extracellular space] + ATP [cytosol] + Water [cytosol] -> ADP [cytosol] + L-alanyl-L-aspartate [cytosol] + proton [cytosol] + hydrogenphosphate [cytosol]
   Genes: (BS3610_RS08005 or BS3610_RS07135 or BS3610_RS07085) or (BS3610_RS07100 or BS3610_RS07125) or (BS3610_RS07130 or BS3610_RS07080) or BS3610_RS07985 or (BS3610_RS06670 or BS3610_RS07090 or BS3610_RS07115)

14. L-alanyl-L-glutamine transport via ABC system (ALAGLNabc)
   L-alanyl-L-glutamine [extracellular space] + ATP [cytosol] + Water [cytosol] -> ADP [cytosol] + L-alanyl-L-glutamine [cytosol] + proton [cytosol] + hydrogenphosphate [cytosol]
   Genes: (BS3610_RS07135 or BS3610_RS07085 or BS3610_RS08005) or (BS3610_RS07125 or BS3610_RS07100) or (BS3610_RS07130 or BS3610_RS07080) or BS3610_RS07985 or (BS3610_RS07090 or BS3610_RS06670 or BS3610_RS07115)

15. L-alanyl-L-glutamate transport via ABC system (ALAGLUabc)
   L-alanyl-L-glutamate [extracellular space] + ATP [cytosol] + Water [cytosol] -> ADP [cytosol] + L-alanyl-L-glutamate [cytosol] + proton [cytosol] + hydrogenphosphate [cytosol]
   Genes: (BS3610_RS08005 or BS3610_RS07135 or BS3610_RS07085) or (BS3610_RS07100 or BS3610_RS07125) or (BS3610_RS07080 or BS3610_RS07130) or BS3610_RS07985 or (BS3610_RS07090 or BS3610_RS06670 or BS3610_RS07115)

16. L-alanylglycine transport via ABC system (ALAGLYabc)
   L-alanylglycine [extracellular space] + ATP [cytosol] + Water [cytosol] -> ADP [cytosol] + L-alanylglycine [cytosol] + proton [cytosol] + hydrogenphosphate [cytosol]
   Genes: (BS3610_RS08005 or BS3610_RS07135 or BS3610_RS07085) or (BS3610_RS07100 or BS3610_RS07125) or (BS3610_RS07080 or BS3610_RS07130) or BS3610_RS07985 or (BS3610_RS07115 or BS3610_RS07090 or BS3610_RS06670)

17. L-alanyl-L-histidine transport via ABC system (ALAHISabc)
   L-alanyl-L-histidine [extracellular space] + ATP [cytosol] + Water [cytosol] -> ADP [cytosol] + L-alanyl-L-histidine [cytosol] + proton [cytosol] + hydrogenphosphate [cytosol]
   Genes: (BS3610_RS07135 or BS3610_RS07085 or BS3610_RS08005) or (BS3610_RS07125 or BS3610_RS07100) or (BS3610_RS07080 or BS3610_RS07130) or BS3610_RS07985 or (BS3610_RS07115 or BS3610_RS06670 or BS3610_RS07090)

18. L-alanyl-L-leucine transport via ABC system (ALALEUabc)
   L-alanyl-L-leucine [extracellular space] + ATP [cytosol] + Water [cytosol] -> ADP [cytosol] + L-alanyl-L-leucine [cytosol] + proton [cytosol] + hydrogenphosphate [cytosol]
   Genes: (BS3610_RS08005 or BS3610_RS07135 or BS3610_RS07085) or (BS3610_RS07125 or BS3610_RS07100) or (BS3610_RS07080 or BS3610_RS07130) or BS3610_RS07985 or (BS3610_RS07115 or BS3610_RS07090 or BS3610_RS06670)

19. Transport of Alanine via Pat4 (ALAPAT4te)
   L-alanine [extracellular space] <-> L-alanine [cytosol]
   Genes: 535026.3.608.peg or 535026.3.2886.peg

20. L-alanyl-L-threonine transport via ABC system (ALATHRabc)
   L-alanyl-L-threonine [extracellular space] + ATP [cytosol] + Water [cytosol] -> ADP [cytosol] + L-alanyl-L-threonine [cytosol] + proton [cytosol] + hydrogenphosphate [cytosol]
   Genes: (BS3610_RS07135 or BS3610_RS07085 or BS3610_RS08005) or (BS3610_RS07100 or BS3610_RS07125) or (BS3610_RS07080 or BS3610_RS07130) or BS3610_RS07985 or (BS3610_RS07115 or BS3610_RS07090 or BS3610_RS06670)

21. Alanine-Sodium Symporter (ALAt4)
   L-alanine [extracellular space] + Sodium [extracellular space] -> L-alanine [cytosol] + Sodium [cytosol]
   Genes: BS3610_RS15885

22. Allatoin transport in via proton symport (ALLTNt2r)
   Allantoin [extracellular space] + proton [extracellular space] <-> Allantoin [cytosol] + proton [cytosol]
   Genes: BS3610_RS20480

23. arbutin transport via PEP:Pyr PTS (ARBTpts)
   Arbutin [extracellular space] + Phosphoenolpyruvate [cytosol] -> Arbutin 6-phosphate [cytosol] + Pyruvate [cytosol]
   Genes: (BS3610_RS21935 or BS3610_RS25295) and (BS3610_RS25295 or BS3610_RS21935) and BS3610_RS08520 and unknown gene and (BS3610_RS21935 or BS3610_RS25295)

24. L-arabinose transport via ABC system (ARBabc), EC 3.6.3.17
   L-arabinose [extracellular space] + ATP [cytosol] + Water [cytosol] -> ADP [cytosol] + L-arabinose [cytosol] + proton [cytosol] + hydrogenphosphate [cytosol]
   Genes: (BS3610_RS17150 and BS3610_RS17140 and BS3610_RS17145) or (BS3610_RS18445 or BS3610_RS21695) or (unknown gene and BS3610_RS16370 and BS3610_RS16365)

25. L-arabinose transport via proton symport (ARBt2r)
   L-arabinose [extracellular space] + proton [extracellular space] <-> L-arabinose [cytosol] + proton [cytosol]
   Genes: BS3610_RS19195

26. L-arginine transport via ABC system (ARGabc), EC 3.6.3.21
   L-arginine [extracellular space] + ATP [cytosol] + Water [cytosol] -> ADP [cytosol] + L-arginine [cytosol] + proton [cytosol] + hydrogenphosphate [cytosol]
   Genes: 535026.3.2557.peg or 535026.3.2558_28.peg or 535026.3.2559_29.peg

27. Y+Lat2 Utilized Transport (r1667)
   L-arginine [extracellular space] + Ornithine [cytosol] <-> L-arginine [cytosol] + Ornithine [extracellular space]
   Genes: 535026.3.3563.peg

28. L arginine transport in via proton symport (ARGt2)
   L-arginine [extracellular space] + proton [extracellular space] -> L-arginine [cytosol] + proton [cytosol]
   Genes: BS3610_RS22490 or BS3610_RS21155

29. arsenobetaine transport in via ABC system (ARSENBabc)
   Arsenobetaine [extracellular space] + ATP [cytosol] + Water [cytosol] -> ADP [cytosol] + Arsenobetaine [cytosol] + proton [cytosol] + hydrogenphosphate [cytosol]
   Genes: BS3610_RS02495 and unknown gene and BS3610_RS02490

30. arsenobetaine transport in via proton symport (ARSENBt2)
   Arsenobetaine [extracellular space] + proton [extracellular space] <-> Arsenobetaine [cytosol] + proton [cytosol]
   Genes: BS3610_RS17045

31. arsenite transport via diffusion (ASO3t)
   arsenite [extracellular space] <-> arsenite [cytosol]
   Genes: BS3610_RS20255 or BS3610_RS03795

32. Arsenate transport via permease (ASO4t)
   arsenate [extracellular space] <-> arsenate [cytosol]
   Genes: BS3610_RS20255 or BS3610_RS03795

33. Aspartate transport via proton symport (2 H) irreversible (ASPt2_2i)
   L-aspartate [extracellular space] + 2 proton [extracellular space] -> L-aspartate [cytosol] + 2 proton [cytosol]
   Genes: BS3610_RS03290

34. L-aspartate reversible transport via proton symport (ASPt2r)
   L-aspartate [extracellular space] + proton [extracellular space] <-> L-aspartate [cytosol] + proton [cytosol]
   Genes: (BS3610_RS02145 and unknown gene) or BS3610_RS06480

35. Transport of (R)-3-hydroxybutanoate [extraorganism-cytosol](passive) (BHBtp)
   (R)-3-hydroxybutyrate [extracellular space] <-> (R)-3-hydroxybutyrate [cytosol]
   Genes: BS3610_RS21795

36. R R butanediol transport inout via diffusion reversible (BTDt1_RR)
   R R 2 3 Butanediol [cytosol] <-> R R 2 3 Butanediol [extracellular space]

37. Biotin transport via ABC system (BTNabc)
   ATP [cytosol] + Biotin [extracellular space] + Water [cytosol] -> ADP [cytosol] + Biotin [cytosol] + proton [cytosol] + hydrogenphosphate [cytosol]

38. butanesulfonate transport via ABC system (BUTSO3abc)
   ATP [cytosol] + butanesulfonate [extracellular space] + Water [cytosol] -> ADP [cytosol] + butanesulfonate [cytosol] + proton [cytosol] + hydrogenphosphate [cytosol]
   Genes: BS3610_RS05760 and BS3610_RS05755 and BS3610_RS05765

39. Benzamide transport via proton symport (BZAMt2r)
   Benzamide [extracellular space] + proton [extracellular space] <-> Benzamide [cytosol] + proton [cytosol]

40. Balsalazide transport via proton symport (BZDt2r)
   Balsalazide [extracellular space] + proton [extracellular space] <-> Balsalazide [cytosol] + proton [cytosol]

41. beta-glucuronidase reaction product export Benzoate (BZte)
   benzoate [cytosol] -> benzoate [extracellular space]

42. Calcium transport via proton antiport, irreversible (CAt4i)
   calcium(2+) [extracellular space] + proton [cytosol] -> calcium(2+) [cytosol] + proton [extracellular space]
   Genes: BS3610_RS05200

43. Cob(II)alamin transport via ABC system (CBL2abc)
   ATP [cytosol] + Cob(II)alamin [extracellular space] + Water [cytosol] -> ADP [cytosol] + Cob(II)alamin [cytosol] + proton [cytosol] + hydrogenphosphate [cytosol]
   Genes: BS3610_RS18790 and BS3610_RS18780 and BS3610_RS18785

44. cadmium transport out via ABC system (CD2abc1), EC 3.6.3.3, 3.6.3.46
   ATP [cytosol] + Cadmium [cytosol] + Water [cytosol] -> ADP [cytosol] + Cadmium [extracellular space] + proton [cytosol] + hydrogenphosphate [cytosol]
   Genes: BS3610_RS18965 or BS3610_RS08480 or BS3610_RS18960

45. cadmium transport out via antiport, reversible (CD2t6r)
   Cadmium [cytosol] + proton [extracellular space] + potassium [extracellular space] <-> Cadmium [extracellular space] + proton [cytosol] + potassium [cytosol]
   Genes: BS3610_RS15265

46. potassium transport via uniport reversible (facilitated diffusion) (Kt1r)
   potassium [extracellular space] <-> potassium [cytosol]

47. potassium proton antiporter irreversible (Kt3)
   proton [extracellular space] + potassium [cytosol] -> proton [cytosol] + potassium [extracellular space]
   Genes: BS3610_RS08280 or BS3610_RS17690 or BS3610_RS15260 or (BS3610_RS08835 or BS3610_RS17685)

48. Zinc transport out via antiport (ZN2t4)
   proton [extracellular space] + potassium [extracellular space] + Zinc [cytosol] <-> proton [cytosol] + potassium [cytosol] + Zinc [extracellular space]
   Genes: BS3610_RS15265

49. zinc transport via ABC system (ZNabc), EC 3.6.3.5
   ATP [cytosol] + Water [cytosol] + Zinc [extracellular space] -> ADP [cytosol] + proton [cytosol] + hydrogenphosphate [cytosol] + Zinc [cytosol]
   Genes: unknown gene and BS3610_RS02435 and BS3610_RS02425

50. cellobiose transport via PEPPyr PTS (CELBpts)
   cellobiose [extracellular space] + Phosphoenolpyruvate [cytosol] -> 6-Phospho-beta-D-glucosyl-(1,4)-D-glucose [cytosol] + Pyruvate [cytosol]
   Genes: ((BS3610_RS21480 or BS3610_RS21580 or BS3610_RS04070) and (BS3610_RS21575 or BS3610_RS04065)) or (BS3610_RS21585 or BS3610_RS04060)

51. L-cysteinylglycine transport via ABC system (CGLYabc)
   ATP [cytosol] + L-cysteinylglycine [extracellular space] + Water [cytosol] -> ADP [cytosol] + L-cysteinylglycine [cytosol] + proton [cytosol] + hydrogenphosphate [cytosol]
   Genes: (BS3610_RS07085 or BS3610_RS07135 or BS3610_RS08005) or (BS3610_RS07125 or BS3610_RS07100) or (BS3610_RS07130 or BS3610_RS07080) or BS3610_RS07985 or (BS3610_RS07115 or BS3610_RS07090 or BS3610_RS06670)

52. choline transport via ABC system (CHLabc)
   ATP [cytosol] + Choline [extracellular space] + Water [cytosol] -> ADP [cytosol] + Choline [cytosol] + proton [cytosol] + hydrogenphosphate [cytosol]
   Genes: ((BS3610_RS19115 or BS3610_RS19065) and (BS3610_RS19125 or BS3610_RS19075) and (BS3610_RS19120 or BS3610_RS19070) and BS3610_RS19130) or BS3610_RS19080

53. Choline ABC transport (CHOLabc)
   ATP [cytosol] + Choline sulfate [extracellular space] + Water [cytosol] -> ADP [cytosol] + Choline sulfate [cytosol] + proton [cytosol] + hydrogenphosphate [cytosol]
   Genes: ((BS3610_RS19075 or BS3610_RS19125) and (BS3610_RS19115 or BS3610_RS19065) and (BS3610_RS19120 or BS3610_RS19070) and BS3610_RS19130) or BS3610_RS19080

54. citrate transport in via proton symport (CITt2)
   Citrate [extracellular space] + proton [extracellular space] -> Citrate [cytosol] + proton [cytosol]

55. CO2 Transporter via Diffusion (CO2t)
   Carbon dioxide [extracellular space] <-> Carbon dioxide [cytosol]

56. cobalt transport in/out via permease (no H+) (COBALTt5)
   Co2+ [cytosol] <-> Co2+ [extracellular space]
   Genes: BS3610_RS14265 or BS3610_RS05235

57. L-carnitine transport via ABC system (CRNabc)
   ATP [cytosol] + L-Carnitine [extracellular space] + Water [cytosol] -> ADP [cytosol] + L-Carnitine [cytosol] + proton [cytosol] + hydrogenphosphate [cytosol]
   Genes: (BS3610_RS19125 or BS3610_RS19075) and (BS3610_RS19070 or BS3610_RS19120) and (BS3610_RS19065 or BS3610_RS19115) and BS3610_RS19130

58. chromate transport out via proton antiport (CRO4t3)
   chromate [cytosol] + proton [extracellular space] <-> chromate [extracellular space] + proton [cytosol]
   Genes: BS3610_RS20300 or BS3610_RS20305

59. cytosine transport in via proton symport (CSNt2)
   cytosine [extracellular space] + proton [extracellular space] -> cytosine [cytosol] + proton [cytosol]
   Genes: unknown gene and BS3610_RS21645

60. Crotono-betaine ABC transport (CTBTabc)
   ATP [cytosol] + crotonobetaine [extracellular space] + Water [cytosol] -> ADP [cytosol] + crotonobetaine [cytosol] + proton [cytosol] + hydrogenphosphate [cytosol]
   Genes: BS3610_RS02490 and unknown gene and BS3610_RS02495

61. D-Alanine Transport via Proton Symport (DALAt2r)
   D-alanine [extracellular space] + proton [extracellular space] <-> D-alanine [cytosol] + proton [cytosol]
   Genes: (BS3610_RS19220 or BS3610_RS15500 or BS3610_RS03965) or ((BS3610_RS03965 or BS3610_RS19220 or BS3610_RS15500) and unknown gene)

62. 2-dehydro-3-deoxy-D-gluconate transport via proton symport, reversible (DDGLCNt2r)
   2-Dehydro-3-deoxy-D-gluconate [extracellular space] + proton [extracellular space] <-> 2-Dehydro-3-deoxy-D-gluconate [cytosol] + proton [cytosol]
   Genes: BS3610_RS12875

63. Dextrin uptake via ABC transporter (DEXTRINabc)
   ATP [cytosol] + Dextrin [extracellular space] + Water [cytosol] -> ADP [cytosol] + Dextrin [cytosol] + proton [cytosol] + hydrogenphosphate [cytosol]

64. Gemcitabine (2,2-difluorodeoxycytidine) Purine nucleoside ABC transporter (DFDCYTDabc)
   ATP [cytosol] + Gemcitabine [extracellular space] + Water [cytosol] -> ADP [cytosol] + Gemcitabine [cytosol] + proton [cytosol] + hydrogenphosphate [cytosol]

65. 2,2-Difluorodeoxyuridine export (DFDURIte)
   2,2-Difluorodeoxyuridine [cytosol] -> 2,2-Difluorodeoxyuridine [extracellular space]

66. Deoxyribose transport via ABC system (DRIBabc)
   ATP [cytosol] + 2-deoxy-D-ribose [extracellular space] + Water [cytosol] -> ADP [cytosol] + 2-deoxy-D-ribose [cytosol] + proton [cytosol] + hydrogenphosphate [cytosol]
   Genes: BS3610_RS20210 and BS3610_RS20215 and BS3610_RS20205 and BS3610_RS20220

67. d_Serine transport via proton symport (DSERt2r)
   proton [extracellular space] + D-serine [extracellular space] <-> proton [cytosol] + D-serine [cytosol]
   Genes: BS3610_RS19220 or BS3610_RS15500 or BS3610_RS03965

68. ethanesulfonate transport via ABC system (ETHSO3abc)
   ATP [cytosol] + ethanesulfonate [extracellular space] + Water [cytosol] -> ADP [cytosol] + ethanesulfonate [cytosol] + proton [cytosol] + hydrogenphosphate [cytosol]
   Genes: BS3610_RS05760 and BS3610_RS05755 and BS3610_RS05765

69. iron (II) transport via ABC system (FE2abc)
   ATP [cytosol] + Fe2+ [extracellular space] + Water [cytosol] -> ADP [cytosol] + Fe2+ [cytosol] + proton [cytosol] + hydrogenphosphate [cytosol]

70. iron (III) transport via ABC system (FE3abc), EC 3.6.3.30
   ATP [cytosol] + Fe3+ [extracellular space] + Water [cytosol] -> ADP [cytosol] + Fe3+ [cytosol] + proton [cytosol] + hydrogenphosphate [cytosol]

71. iron III transport (FE3t4)
   Fe3+ [extracellular space] -> Fe3+ [cytosol]
   Genes: BS3610_RS21420 and BS3610_RS21415

72. Ferrichrome transport via ABC module (FECRMabc)
   ATP [cytosol] + Ferrichrome [extracellular space] + Water [cytosol] -> ADP [cytosol] + Ferrichrome [cytosol] + proton [cytosol] + hydrogenphosphate [cytosol]
   Genes: (BS3610_RS18860 and unknown genes or (BS3610_RS04990 and BS3610_RS04995) or (BS3610_RS06540 or BS3610_RS05000)

73. iron (III) dicitrate transport via ABC system (FEDCabc)
   ATP [cytosol] + 2 Citrate [extracellular space] + Fe3+ [extracellular space] + Water [cytosol] -> ADP [cytosol] + 2 Citrate [cytosol] + Fe3+ [cytosol] + proton [cytosol] + hydrogenphosphate [cytosol]
   Genes: BS3610_RS18655

74. Folate Transport by ABCa11 (FOLABCCte)
   ATP [cytosol] + Folate [cytosol] + Water [cytosol] -> ADP [cytosol] + Folate [extracellular space] + proton [cytosol] + hydrogenphosphate [cytosol]
   Genes: 535026.3.149_27.peg or 535026.3.150_27.peg or 535026.3.151_26.peg

75. formate transport in via proton symport (FORt2r)
   Formate [extracellular space] + proton [extracellular space] <-> Formate [cytosol] + proton [cytosol]
   Genes: BS3610_RS15560

76. D-fructose transport via PEP:Pyr PTS (FRUpts)
   D-Fructose [extracellular space] + Phosphoenolpyruvate [cytosol] -> D-Fructose 1-phosphate [cytosol] + Pyruvate [cytosol]
   Genes: (BS3610_RS15490 or BS3610_RS08780) and (BS3610_RS15480 or BS3610_RS08780) and BS3610_RS08520 and unknown gene and BS3610_RS08780

77. galactarate transport in via proton symport (GALACt)
   D-Galactarate [extracellular space] + proton [extracellular space] <-> D-Galactarate [cytosol] + proton [cytosol]
   Genes: BS3610_RS02225

78. Galactitol transport via PEP:Pyr PTS (GALTpts)
   galactitol [extracellular space] + Phosphoenolpyruvate [cytosol] -> Galactitol 1-phosphate [cytosol] + Pyruvate [cytosol]
   Genes: unknown genes and BS3610_RS08520 and unknown genes

79. galacturonate transport in via proton symport (GALURt2r)
   D-Galacturonate [cytosol] + proton [cytosol] <-> D-Galacturonate [extracellular space] + proton [extracellular space]
   Genes: BS3610_RS07635

80. Galactose Transport (Uniport) (GALt1r)
   D-Galactose [extracellular space] <-> D-Galactose [cytosol]

81. D-Galactose Transport via Proton Symport (GALt2_2i)
   D-Galactose [extracellular space] + 2 proton [extracellular space] -> D-Galactose [cytosol] + 2 proton [cytosol]
   Genes: BS3610_RS19195

82. D-glucosamine transport via PEP:Pyr PTS (GAMpts)
   D-Glucosamine [extracellular space] + Phosphoenolpyruvate [cytosol] -> D-Glucosamine 6-phosphate [cytosol] + Pyruvate [cytosol]
   Genes: unknown gene and BS3610_RS08520

83. gbbtn[c] ABC transport (GBBTNabc)
   ATP [cytosol] + gamma-butyrobetaine [extracellular space] + Water [cytosol] -> ADP [cytosol] + gamma-butyrobetaine [cytosol] + proton [cytosol] + hydrogenphosphate [cytosol]
   Genes: BS3610_RS02495 and BS3610_RS02490 and unknown gene

84. Glycoaldehydye reversible transport (GCALDt)
   glycolaldehyde [extracellular space] <-> glycolaldehyde [cytosol]

85. D-gluconate transport via proton symport, reversible (GLCNt2r)
   D-gluconate [extracellular space] + proton [extracellular space] <-> D-gluconate [cytosol] + proton [cytosol]
   Genes: BS3610_RS22345 or BS3610_RS11520

86. glucarate transport in via proton symport (GLCRt2)
   D-glucarate(2-) [extracellular space] + proton [extracellular space] <-> D-glucarate(2-) [cytosol] + proton [cytosol]
   Genes: BS3610_RS02225

87. glucuronate transport in via proton symport (GLCURt2r)
   D-glucuronate [extracellular space] + proton [extracellular space] <-> D-glucuronate [cytosol] + proton [cytosol]
   Genes: BS3610_RS07635

88. D-glucose transport via ABC system (GLCabc), EC 3.6.3.17
   ATP [cytosol] + D-glucose [extracellular space] + Water [cytosol] -> ADP [cytosol] + D-glucose [cytosol] + proton [cytosol] + hydrogenphosphate [cytosol]
   Genes: (BS3610_RS17150 and BS3610_RS17140 and BS3610_RS17145) or (BS3610_RS21695 or BS3610_RS18445)

89. D-glucose transport via PEP:Pyr PTS (GLCpts)
   D-glucose [extracellular space] + Phosphoenolpyruvate [cytosol] -> D-Glucose 6-phosphate [cytosol] + Pyruvate [cytosol]
   Genes: ((BS3610_RS02150 or BS3610_RS12950 or BS3610_RS08510) and (BS3610_RS02150 or BS3610_RS08510) and (BS3610_RS08510 or BS3610_RS02150)) or ((BS3610_RS08510 or BS3610_RS02150) and (BS3610_RS02150 or BS3610_RS08510) and BS3610_RS08520 and (BS3610_RS02150 or BS3610_RS12950 or BS3610_RS08510) and unknown gene) or (BS3610_RS05340 and BS3610_RS05340)

90. D-glucose transport in via proton symport (GLCt2)
   D-glucose [extracellular space] + proton [extracellular space] -> D-glucose [cytosol] + proton [cytosol]
   Genes: BS3610_RS06635

91. L-glutamine transport via ABC system (GLNabc), EC 3.6.3.21
   ATP [cytosol] + L-glutamine [extracellular space] + Water [cytosol] -> ADP [cytosol] + L-glutamine [cytosol] + proton [cytosol] + hydrogenphosphate [cytosol]
   Genes: 535026.3.2921_24.peg or 535026.3.2922_26.peg or 535026.3.2923_25.peg or 535026.3.2924_25.peg

92. Transport of L-Glutamine  via Sodium Symport, Reversible (GLNt4)
   L-glutamine [extracellular space] + Sodium [extracellular space] -> L-glutamine [cytosol] + Sodium [cytosol]
   Genes: BS3610_RS02190

93. L-glutamate transport via proton symport, reversible (GLUt2r)
   L-glutamate [extracellular space] + proton [extracellular space] <-> L-glutamate [cytosol] + proton [cytosol]
   Genes: BS3610_RS02145 or BS3610_RS06480

94. Glycyl-L-asparagine transport via ABC system (GLYASNabc)
   ATP [cytosol] + Glycyl-L-asparagine [extracellular space] + Water [cytosol] -> ADP [cytosol] + Glycyl-L-asparagine [cytosol] + proton [cytosol] + hydrogenphosphate [cytosol]
   Genes: (BS3610_RS08005 or BS3610_RS07085 or BS3610_RS07135) or (BS3610_RS07125 or BS3610_RS07100) or (BS3610_RS07130 or BS3610_RS07080) or BS3610_RS07985 or (BS3610_RS07090 or BS3610_RS06670 or BS3610_RS07115)

95. Glycyl-L-aspartate transport via ABC system (GLYASPabc)
   ATP [cytosol] + Glycyl-L-aspartate [extracellular space] + Water [cytosol] -> ADP [cytosol] + Glycyl-L-aspartate [cytosol] + proton [cytosol] + hydrogenphosphate [cytosol]
   Genes: (BS3610_RS08005 or BS3610_RS07135 or BS3610_RS07085) or (BS3610_RS07125 or BS3610_RS07100) or (BS3610_RS07080 or BS3610_RS07130) or BS3610_RS07985 or (BS3610_RS06670 or BS3610_RS07090 or BS3610_RS07115)

96. Glycine betaine transport via ABC system (GLYBabc)
   ATP [cytosol] + glycine betaine [extracellular space] + Water [cytosol] -> ADP [cytosol] + glycine betaine [cytosol] + proton [cytosol] + hydrogenphosphate [cytosol]
   Genes: (unknown gene and BS3610_RS02490 and BS3610_RS02495) or BS3610_RS02490

97. Glycine betaine transport via proton symport, reversible (GLYBt2r)
   glycine betaine [extracellular space] + proton [extracellular space] <-> glycine betaine [cytosol] + proton [cytosol]
   Genes: BS3610_RS17045

98. glycerol-3-phosphate transport in via proton symport irreversible (GLYC3Pti)
   Glycerol 3-phosphate [extracellular space] + proton [extracellular space] -> Glycerol 3-phosphate [cytosol] + proton [cytosol]
   Genes: BS3610_RS02045

99. Gly-Cys ABC transporter (GLYCYSabc)
   ATP [cytosol] + Gly-Cys [extracellular space] + Water [cytosol] -> ADP [cytosol] + Gly-Cys [cytosol] + proton [cytosol] + hydrogenphosphate [cytosol]
   Genes: (BS3610_RS08005 or BS3610_RS07085 or BS3610_RS07135) or (BS3610_RS07100 or BS3610_RS07125) or (BS3610_RS07080 or BS3610_RS07130) or BS3610_RS07985 or (BS3610_RS06670 or BS3610_RS07090 or BS3610_RS07115)

100. Glycerol Transport via Channel (GLYCt)
   Glycerol [cytosol] <-> Glycerol [extracellular space]
   Genes: BS3610_RS05990

101. Glycyl-L-glutamine transport via ABC system (GLYGLNabc)
   ATP [cytosol] + Glycyl-L-glutamine [extracellular space] + Water [cytosol] -> ADP [cytosol] + Glycyl-L-glutamine [cytosol] + proton [cytosol] + hydrogenphosphate [cytosol]
   Genes: (BS3610_RS08005 or BS3610_RS07085 or BS3610_RS07135) or (BS3610_RS07125 or BS3610_RS07100) or (BS3610_RS07130 or BS3610_RS07080) or BS3610_RS07985 or (BS3610_RS07090 or BS3610_RS06670 or BS3610_RS07115)

102. Glycyl-L-glutamate transport via ABC system (GLYGLUabc)
   ATP [cytosol] + Glycyl-L-glutamate [extracellular space] + Water [cytosol] -> ADP [cytosol] + Glycyl-L-glutamate [cytosol] + proton [cytosol] + hydrogenphosphate [cytosol]
   Genes: (BS3610_RS07135 or BS3610_RS07085 or BS3610_RS08005) or (BS3610_RS07100 or BS3610_RS07125) or (BS3610_RS07080 or BS3610_RS07130) or BS3610_RS07985 or (BS3610_RS07115 or BS3610_RS07090 or BS3610_RS06670)

103. Transport of Glycylleucine by the Apical Pept1 Amino Acid Transporters (GLYLEUPEPT1tc)
   Glycylleucine [extracellular space] + proton [extracellular space] -> Glycylleucine [cytosol] + proton [cytosol]
   Genes: (BS3610_RS07085 or BS3610_RS07135 or BS3610_RS08005) or (BS3610_RS07100 or BS3610_RS07125) or (BS3610_RS07130 or BS3610_RS07080) or BS3610_RS07985 or (BS3610_RS07115 or BS3610_RS06670 or BS3610_RS07090)